glycolysis IV (plant cytosol) in Phocaeicola vulgatus ATCC 8482
Subsystem of Generated by homology with MetaCyc database (JunGeng/Microbiota-D3), a genome-scale metabolic model of Phocaeicola vulgatus ATCC 8482. It holds 8 reactions and 11 genes.

- ATP + beta-D-fructofuranose 6-phosphate -> ADP + beta-D-fructose 1,6-bisphosphate + H+ in the system. 6-phosphofructokinase;6-phosphofructose kinase (EC 2.7.1.11), encoded by pfkA or BVU_RS05270 or pfkA or pfkA.
- beta-D-fructose 1,6-bisphosphate <-> glycerone phosphate + D-glyceraldehyde 3-phosphate in the system. fructose-bisphosphate aldolase;fructose-1,6-bisphosphate aldolase;D-fructose-1,6-bisphosphate D-glyceraldehyde-3-phosphate-lyase (glycerone-phosphate-forming);fructose bisphosphate aldolase;D-fructose 1,6-bisphosphate aldolase (EC 4.1.2.13), encoded by BVU_RS17660 or BVU_RS09595.
- D-glyceraldehyde 3-phosphate + NAD+ + phosphate <-> 3-phospho-D-glyceroyl-phosphate + NADH + H+ in the system. glyceraldehyde-3-phosphate dehydrogenase;NAD-dependent glyceraldehyde-3-phosphate dehydrogenase;NAD+-dependent glyceraldehyde-3-phosphate dehydrogenase;glyceraldehyde 3-phosphate dehydrogenase (EC 1.2.1.12), encoded by gap.
- ATP + 3-phospho-D-glycerate <-> ADP + 3-phospho-D-glyceroyl-phosphate in the system. phosphoglycerate kinase;3-phosphoglycerate kinase (EC 2.7.2.3), encoded by BVU_RS11105.
- beta-D-fructofuranose 6-phosphate + diphosphate <-> beta-D-fructose 1,6-bisphosphate + H+ + phosphate in the system. diphosphate:fructose-6-phosphate 1-phosphotransferase;diphosphatemdashfructose-6-phosphate 1-phosphotransferase (EC 2.7.1.90), encoded by BVU_RS11505.
- 2-phospho-D-glycerate <-> 3-phospho-D-glycerate in the system. 2,3-bisphosphoglycerate-independent phosphoglycerate mutase;2,3-bisphosphoglycerate-dependent phosphoglycerate mutase;cofactor-independent phosphoglycerate mutase (EC 5.4.2.12), encoded by BVU_RS10380 or gpmI.
- 2-phospho-D-glycerate <-> phosphoenolpyruvate + H2O in the system. enolase;phosphoglycerate enolase;phosphopyruvate hydratase (EC 4.2.1.11), encoded by eno.
- ADP + phosphoenolpyruvate + H+ -> ATP + pyruvate in the system. pyruvate kinase (EC 2.7.1.40), encoded by pyk.